model (Unsaif/metabolic_modelling_advancements): Fatty acid activation
Organism: an organism or community that the file does not name
6 reactions and 9 genes.
The model file names no subsystems; reactions are grouped by the subsystem or pathway that their identifiers have in BiGG, VMH, KEGG or MetaCyc, so a group may be only a fragment of its pathway.

- ATP + Coenzyme A + Hexadecanoate (n-C16:0) => AMP + Palmitoyl-CoA (n-C16:0CoA) + Diphosphate in the cytosol. Fatty acid  CoA ligase  hexadecanoate (EC 6.2.1.3), encoded by NP_215701.1 or NP_215943.1 or NP_216045.1 or NP_216703.1 or NP_217021.1 or NP_217106.1 or NP_217605.1 or NP_218343.1.
- ATP + Coenzyme A + Hexadecenoate (n-C16:1) => AMP + Hexadecenoyl-CoA (n-C16:1CoA) + Diphosphate in the cytosol. Fatty acid  CoA ligase  hexadecenoate, encoded by NP_216045.1 or NP_217021.1 or NP_217605.1 or NP_218343.1.
- ATP + Coenzyme A + Octadecanoate (n-C18:0) => AMP + Diphosphate + Stearoyl-CoA (n-C18:0CoA) in the cytosol. Fatty acid  CoA ligase  octadecanoate (EC 6.2.1.3), encoded by NP_216045.1 or NP_218343.1.
- ATP + Coenzyme A + Octadecenoate (n-C18:1) => AMP + Octadecenoyl-CoA (n-C18:1CoA) + Diphosphate in the cytosol. Fatty acid  CoA ligase  octadecenoate, encoded by NP_216045.1 or NP_216134.1 or NP_217021.1 or NP_217605.1 or NP_218343.1.
- ATP + Coenzyme A + Arachidic acid => AMP + Diphosphate + Arachidyl coenzyme A in the cytosol. Fatty-acid--CoA ligase, encoded by NP_216045.1 or NP_218343.1.
- ATP + Coenzyme A + Octanoate (n-C8:0) => AMP + Octanoyl-CoA (n-C8:0CoA) + Diphosphate in the cytosol. Fatty-acid--CoA ligase (octanoate) (EC 6.2.1.3), encoded by NP_215701.1 or NP_216045.1 or NP_217106.1 or NP_218343.1.